One subsystem of 999422.3 (emmamglass/ProbioticsAndWomensHealth), a genome-scale metabolic model of Segatella maculosa OT 289: 5 reactions and 10 genes.
The model file names no subsystems; reactions are grouped by the subsystem or pathway that their identifiers have in BiGG, VMH, KEGG or MetaCyc, so a group may be only a fragment of its pathway.
Identifiers like fcm:BIW12_12800 are KEGG genes, often of other species, which seem to stand in for this genome's matching genes.

- Diglucosyl-diacylglycerol + Phosphatidylglycerol <-> Glycerophosphoglycoglycerolipid + 1,2-Diacyl-sn-glycerol in the cytosol. Phosphatidylglycerol:Membrane-Derived-Oligosaccharide-D-Glucose Glycerophosphotransferase (EC 2.7.8.20), encoded by fcm:BIW12_12800 or cbv:U729_856 or cagg:HYG79_17185 or cohn:KCTCHS21_57100.
- UDP-glucose + 1,2-Diacyl-sn-glycerol <-> Glcbeta1->3acyl2Gro + UDP in the cytosol. UDPglucose:1,2-diacylglycerol 3-D-glucosyltransferase (EC 2.4.1.157, 2.4.1.336), encoded by mpz:Marpi_0366.
- ATP + 1,2-Diacyl-sn-glycerol <-> ADP + H+ + 1,2-diacyl-sn-glycerol 3-phosphate in the cytosol. ATP:1,2-diacylglycerol 3-phosphotransferase (EC 2.7.1.107), encoded by poc:NCTC13071_01867.
- 2,3-Di-O-acyl-1-O-(6-O-alpha-D-galactosyl-beta-D-galactosyl)-D- glycerol + H2O <-> MGDG + alpha-D-Galactose in the cytosol. Digalactosyl-diacylglycerol galactohydrolase (EC 3.2.1.22), encoded by mim:AKG07_01895 or alus:STSP2_02148 or pfus:ADJ77_05440 or bvs:BARVI_10620.
- NADP + Glycerol <-> NADPH + H+ + D-Glyceraldehyde in the cytosol. Glycerol:NADP+ oxidoreductase (EC 1.1.1.2, 1.1.1.21, 1.1.1.372), no gene assigned.

Genes: fcm:BIW12_12800, cbv:U729_856, cagg:HYG79_17185, cohn:KCTCHS21_57100, mim:AKG07_01895, alus:STSP2_02148, pfus:ADJ77_05440, bvs:BARVI_10620, mpz:Marpi_0366, poc:NCTC13071_01867

Subsystem: Glycerolipid metabolism